Pathway: Nitrogen metabolism - Bacillus sp. BS34A
KEGG pathway bacl00910
Organism: Bacillus sp. BS34A (Prokaryotes > Bacteria > Bacilli > Bacillus)
Derived from the reference map by orthology, which does not show that the pathway is active here.
Class: Metabolism > Energy metabolism

Assimilatory nitrate reduction, nitrate => ammonia (module M00531, complete in this genome):
(1) Nitrate <=> Nitrite. Nitrite + Acceptor + H2O <=> Nitrate + Reduced acceptor (R00798, EC 1.7.99.-). Catalysed by nitrate reductase / nitrite oxidoreductase, alpha subunit: narG (BS34A_40430); nitrate reductase / nitrite oxidoreductase, beta subunit: narH (BS34A_40420); assimilatory nitrate reductase catalytic subunit: nasC (BS34A_03860); nitrate reductase gamma subunit: narI (BS34A_40400).
(2) Nitrite => Ammonia. Ammonia + 3 NAD+ + 2 H2O <=> Nitrite + 3 NADH + 3 H+ (R00787, EC 1.7.1.4). Catalysed by nitrite reductase [NAD(P)H] small subunit: nasE (BS34A_03840); nitrite reductase [NAD(P)H] large subunit: nasD (BS34A_03850), nasB (BS34A_03870). Alternatively: Ammonia + 3 NADP+ + 2 H2O <=> Nitrite + 3 NADPH + 3 H+ (R00789, EC 1.7.1.4). Catalysed by nitrite reductase [NAD(P)H] small subunit: nasE; nitrite reductase [NAD(P)H] large subunit: nasD, nasB.

Further reactions:
* Nitrate => Nitrite. Nitrate + Hydroquinone <=> Nitrite + Quinone + H2O (R09497, EC 1.7.5.1). Catalysed by nitrate reductase / nitrite oxidoreductase, alpha subunit: narG; nitrate reductase / nitrite oxidoreductase, beta subunit: narH; nitrate reductase gamma subunit: narI.
* Ammonia => L-Glutamine. ATP + L-Glutamate + Ammonia <=> ADP + Orthophosphate + L-Glutamine (R00253, EC 6.3.1.2). Catalysed by glutamine synthetase: glnA (BS34A_19160).
* L-Glutamate <=> Ammonia. L-Glutamate + NAD+ + H2O <=> 2-Oxoglutarate + Ammonia + NADH + H+ (R00243, EC 1.4.1.2). Catalysed by glutamate dehydrogenase: gudB (BS34A_25270), rocG (BS34A_40970).
* L-Glutamate <=> Ammonia. L-Glutamate + NADP+ + H2O <=> 2-Oxoglutarate + Ammonia + NADPH + H+ (R00248, EC 1.4.1.13). Catalysed by glutamate synthase (NADPH) large chain: gltA (BS34A_20440); glutamate synthase (NADPH) small chain: gltD (BS34A_20430).
* L-Glutamine => L-Glutamate. 2 L-Glutamate + NADP+ <=> L-Glutamine + 2-Oxoglutarate + NADPH + H+ (R00114, EC 1.4.1.13). Catalysed by glutamate synthase (NADPH) large chain: gltA; glutamate synthase (NADPH) small chain: gltD.
* CO2 => HCO3-. HCO3- + H+ <=> CO2 + H2O (R10092, EC 4.2.1.1). Catalysed by carbonic anhydrase: yvdA (BS34A_37760), ytiB (BS34A_33350).
* 2-Nitropropane => Nitrite. Ethylnitronate + Oxygen + Reduced FMN <=> Acetaldehyde + Nitrite + FMN + H2O (R00025, EC 1.13.12.16). Catalysed by nitronate monooxygenase: yrpB (BS34A_29240).

Other genes on the map:
* nasA (BS34A_03880): nitrate transporter [K02575]
* narK (BS34A_40470): nitrite extrusion protein [K02575]

Modules complete in this genome:
* Assimilatory nitrate reduction, nitrate => ammonia (M00531)
